Cardiolipin Biosynthesis CL(14:0/i-16:0/i-22:0/i-24:0) (SMP0278186)

Organism: Mus musculus
Category: Metabolite Pathway / Metabolic

Description:
Cardiolipin (CL) is an important component of the inner mitochondrial membrane where it constitutes about 20% of the total lipid composition. It is essential for the optimal function of numerous enzymes that are involved in mitochondrial energy metabolism (Wikipedia). Cardiolipin biosynthesis occurs mainly in the mitochondria, but there also exists an alternative synthesis route for CDP-diacylglycerol that takes place in the endoplasmic reticulum. This second route may supplement this pathway. All membrane-localized enzymes are coloured dark green in the image. First, dihydroxyacetone phosphate (or glycerone phosphate) from glycolysis is used by the cytosolic enzyme glycerol-3-phosphate dehydrogenase [NAD(+)] to synthesize sn-glycerol 3-phosphate. Second, the mitochondrial outer membrane enzyme glycerol-3-phosphate acyltransferase esterifies an acyl-group to the sn-1 position of sn-glycerol 3-phosphate to form 1-acyl-sn-glycerol 3-phosphate (lysophosphatidic acid or LPA). Third, the enzyme 1-acyl-sn-glycerol-3-phosphate acyltransferase converts LPA into phosphatidic acid (PA or 1,2-diacyl-sn-glycerol 3-phosphate) by esterifying an acyl-group to the sn-2 position of the glycerol backbone. PA is then transferred to the inner mitochondrial membrane to continue cardiolipin synthesis. Fourth, magnesium-dependent phosphatidate cytidylyltransferase catalyzes the conversion of PA into CDP-diacylglycerol. Fifth, CDP-diacylglycerol--glycerol-3-phosphate 3-phosphatidyltransferase synthesizes phosphatidylglycerophosphate (PGP). Sixth, phosphatidylglycerophosphatase and protein-tyrosine phosphatase dephosphorylates PGP to form phosphatidylglycerol (PG). Last, cardiolipin synthase catalyzes the synthesis of cardiolipin by transferring a phosphatidyl group from a second CDP-diacylglycerol to PG. It requires a divalent metal cation cofactor.

References:
PMID 3027100, PMID 3755721, PMID 3015943, PMID 1721057, PMID 16682971, PMID 16141072